Path2Models BMID000000140391: Benzoxazinoid biosynthesis
Organism: Hippea maritima (strain ATCC 700847 / DSM 10411 / MH2)
1 reaction and 4 genes.
The model assigns no subsystems; reactions are grouped by the KEGG pathway of their KEGG reaction, so a group may be only a fragment of its pathway. Arrows are two-way because the pipeline did not curate directions.

1. (1S,2R)-1-C-(indol-3-yl)glycerol 3-phosphate D-glyceraldehyde-3-phosphate-lyase (MNXR5141_i), EC 4.1.2.8, 4.2.1.20
   indole + D-glyceraldehyde 3-phosphate <-> (1S,2R)-1-C-(indol-3-yl)glycerol 3-phosphate(2-)  (intracellular)
   Genes: Hipma_1566 or MetaCyc_GHVE_449_MONOMER or MetaCyc_GHVE_1623_MONOMER or MetaCyc_GHVE_1624_MONOMER
   KEGG R02340